Pathway: Cyanoamino acid metabolism - Mesorhizobium sp. WSM4906
KEGG pathway mewm00460
Organism: Mesorhizobium sp. WSM4906 (Prokaryotes > Bacteria > Alphaproteobacteria > Mesorhizobium)
Genes are placed on KEGG's reference pathway by orthology. The organism may not use every step.
Only part of this genome's gene assignments is listed here.
Class: Metabolism > Metabolism of other amino acids

## Reactions
* 3-Cyano-L-alanine => gamma-Glutamyl-beta-cyanoalanine. 3-Cyano-L-alanine + L-Glutamate <=> gamma-Glutamyl-beta-cyanoalanine + H2O (R03970, EC 2.3.2.2). Catalysed by gamma-glutamyltranspeptidase / glutathione hydrolase: ggt (QAZ22_29050), ggt (QAZ22_31720).
* 3-Aminopropiononitrile => gamma-Glutamyl-beta-aminopropiononitrile. 3-Aminopropiononitrile + L-Glutamate <=> gamma-Glutamyl-beta-aminopropiononitrile + H2O (R03971, EC 2.3.2.2). Catalysed by gamma-glutamyltranspeptidase / glutathione hydrolase: ggt.
* Glycine <=> L-Serine. 5,10-Methylenetetrahydrofolate + Glycine + H2O <=> Tetrahydrofolate + L-Serine (R00945, EC 2.1.2.1). Catalysed by glycine hydroxymethyltransferase: glyA (QAZ22_07095), glyA (QAZ22_22155).
